A KEGG organism pathway
Organism: Brucella suis ATCC 23445 (Prokaryotes > Bacteria > Alphaproteobacteria > Brucella)
Derived from the reference map by orthology, which does not show that the pathway is active here.

[Reactions]
- alpha-D-Ribose 1-methylphosphonate 5-triphosphate => alpha-D-Ribose 1-methylphosphonate 5-phosphate. alpha-D-Ribose 1-methylphosphonate 5-triphosphate + H2O <=> alpha-D-Ribose 1-methylphosphonate 5-phosphate + Diphosphate (R10186, EC 3.6.1.63). Catalysed by alpha-D-ribose 1-methylphosphonate 5-triphosphate diphosphatase: phnM (BSUIS_A0898).
- alpha-D-Ribose 1,2-cyclic phosphate 5-phosphate => D-Ribose 1,5-bisphosphate. alpha-D-Ribose 1,2-cyclic phosphate 5-phosphate + H2O <=> D-Ribose 1,5-bisphosphate (R10205, EC 3.1.4.55). Catalysed by phosphoribosyl 1,2-cyclic phosphate phosphodiesterase: BSUIS_A1041.

This pathway is Phosphonate and phosphinate metabolism - Brucella suis ATCC 23445.
KEGG pathway bmt00440
Class: Metabolism > Metabolism of other amino acids
